EMBL GEMs Megasphaera paucivorans DSM 16981: Pyrimidine metabolism
Organism: Megasphaera paucivorans DSM 16981
4 reactions and 4 genes.
The model file names no subsystems; reactions are grouped by the subsystem or pathway that their identifiers have in BiGG, VMH, KEGG or MetaCyc, so a group may be only a fragment of its pathway.

- CTP + H+ + H2O -> Ammonium + UTP in the cytosol. DCTP deaminase (EC 3.5.4.13), encoded by WP_091647775.1.
- Cytosine + Alpha-D-Ribose 1-phosphate -> Cytidine + Phosphate in the cytosol. Pyrimidine-nucleoside phosphorylase (cytosine) (EC 2.4.2.2), encoded by WP_091649197.1.
- H+ + IDP + Phosphoenolpyruvate -> ITP + Pyruvate in the cytosol. Pyruvate kinase(5) (EC 2.7.1.40), encoded by WP_091653175.1.
- ITP + Uridine -> H+ + IDP + UMP in the cytosol. Uridine kinase (ITP:Uridine) (EC 2.7.1.48), encoded by WP_091649479.1.